One subsystem of Path2Models BMID000000142835, a genome-scale metabolic model of Helicobacter pylori (strain 52): 5 reactions and 10 genes.
The model assigns no subsystems; reactions are grouped by the KEGG pathway of their KEGG reaction, so a group may be only a fragment of its pathway. Arrows are two-way because the pipeline did not curate directions.

1. succinyl-CoA:acetoacetate CoA-transferase, EC 2.8.3.5
   acetoacetate + succinyl-CoA(5-) <=> acetoacetyl-CoA(4-) + succinate(2-)  (intracellular)
   Genes: HPKB_0655 or HPKB_0656

2. Acetyl-CoA:acetyl-CoA C-acetyltransferase, EC 2.3.1.16, 2.3.1.9
   CoA + acetoacetyl-CoA(4-) <=> 2 acetyl-CoA(4-)  (intracellular)
   Genes: HPKB_0657

3. pyruvate:ferredoxin 2-oxidoreductase (CoA-acetylating), EC 1.2.7.-, 1.2.7.1
   H(+) + CO(2) + reduced ferredoxin + acetyl-CoA(4-) <=> CoA + oxidized ferredoxin + pyruvate  (intracellular)
   Genes: HPKB_1039 or HPKB_1040 or HPKB_1041 or HPKB_1042

4. Acetyl-CoA:formate C-acetyltransferase, EC 1.97.1.4, 2.3.1.54
   CoA + pyruvate <=> acetyl-CoA(4-) + formate  (intracellular)
   Genes: HPKB_1039 or HPKB_1040 or HPKB_1041 or HPKB_1042

5. Succinate:ubiquinone oxidoreductase, EC 1.3.5.1
   succinate(2-) + Ubiquinone <=> Ubiquinol + fumarate(2-)  (intracellular)
   Genes: HPKB_0199 or HPKB_0200 or HPKB_0201

Genes: HPKB_1039, HPKB_1040, HPKB_1041, HPKB_1042, HPKB_0657, HPKB_0655, HPKB_0656, HPKB_0199, HPKB_0200, HPKB_0201

Subsystem: Butanoate metabolism